Cardiolipin Biosynthesis CL(i-13:0/i-24:0/i-16:0/i-12:0) (SMP0060687, PW061637)

Organism: Homo sapiens
Category: Disease

Steps:
1. NADH + Dihydroxyacetone phosphate + Hydrogen Ion => NAD + Glycerol 3-phosphate; catalyst: Glycerol-3-phosphate dehydrogenase [NAD(+)], cytoplasmic (GPD1)
2. Isotridecanoyl-CoA + Glycerol 3-phosphate => Coenzyme A + LPA(i-13:0/0:0); catalyst: Glycerol-3-phosphate acyltransferase 1, mitochondrial (GPAM)
3. Isotetracosanoyl-CoA + LPA(i-13:0/0:0) => Coenzyme A + PA(i-13:0/i-24:0); catalyst: 1-acyl-sn-glycerol-3-phosphate acyltransferase epsilon (AGPAT5)
4. Cytidine triphosphate + PA(i-13:0/i-24:0) => CDP-DG(i-13:0/i-24:0) + Pyrophosphate; catalyst: Phosphatidate cytidylyltransferase 2 (CDS2); EC 2.7.7.41
5. CDP-DG(i-13:0/i-24:0) + Glycerol 3-phosphate => Cytidine monophosphate + PGP(i-13:0/i-24:0); catalyst: CDP-diacylglycerol--glycerol-3-phosphate 3-phosphatidyltransferase, mitochondrial (PGS1); EC 2.7.8.5
6. Water + PGP(i-13:0/i-24:0) => PG(i-13:0/i-24:0) + Phosphate; catalyst: Phosphatidylglycerophosphatase and protein-tyrosine phosphatase 1 (PTPMT1)
7. CDP-DG(i-16:0/i-12:0) + PG(i-13:0/i-24:0) => Cytidine monophosphate + CL(i-13:0/i-24:0/i-16:0/i-12:0); catalyst: Cardiolipin synthase (CRLS1)

Linked pathways:
Glycolysis via Dihydroxyacetone phosphate

Proteins:
Phosphatidate cytidylyltransferase 2 (CDS2, O95674); Cardiolipin synthase (CRLS1, Q9UJA2); CDP-diacylglycerol--glycerol-3-phosphate 3-phosphatidyltransferase, mitochondrial (PGS1, Q32NB8); Glycerol-3-phosphate acyltransferase 1, mitochondrial (GPAM, Q9HCL2); Glycerol-3-phosphate dehydrogenase [NAD(+)], cytoplasmic (GPD1, P21695); Phosphatidylglycerophosphatase and protein-tyrosine phosphatase 1 (PTPMT1, Q8WUK0); 1-acyl-sn-glycerol-3-phosphate acyltransferase epsilon (AGPAT5, Q9NUQ2)

Metabolites:
CDP-DG(i-13:0/i-24:0); CDP-DG(i-16:0/i-12:0); CL(i-13:0/i-24:0/i-16:0/i-12:0); Coenzyme A; Cytidine monophosphate; Cytidine triphosphate; Dihydroxyacetone phosphate; Glycerol 3-phosphate; Hydrogen Ion; Isotetracosanoyl-CoA; Isotridecanoyl-CoA; LPA(i-13:0/0:0); NAD; NADH; PA(i-13:0/i-24:0); PG(i-13:0/i-24:0); PGP(i-13:0/i-24:0); Phosphate; Pyrophosphate; Water

Summary:
Cardiolipin (CL) is an important component of the inner mitochondrial membrane where it constitutes about 20% of the total lipid composition. It is essential for the optimal function of numerous enzymes that are involved in mitochondrial energy metabolism. (Wikipedia) Cardiolipin biosynthesis occurs mainly in the mitochondria, but there also exists an alternative synthesis route for CDP-diacylglycerol that takes place in the endoplasmic reticulum. This second route may supplement this pathway. All membrane-localized enzymes are coloured dark green in the image. First, dihydroxyacetone phosphate (or glycerone phosphate) from glycolysis is used by the cytosolic enzyme glycerol-3-phosphate dehydrogenase [NAD(+)] to synthesize sn-glycerol 3-phosphate. Second, the mitochondrial outer membrane enzyme glycerol-3-phosphate acyltransferase esterifies an acyl-group to the sn-1 position of sn-glycerol 3-phosphate to form 1-acyl-sn-glycerol 3-phosphate (lysophosphatidic acid or LPA). Third, the enzyme 1-acyl-sn-glycerol-3-phosphate acyltransferase converts LPA into phosphatidic acid (PA or 1,2-diacyl-sn-glycerol 3-phosphate) by esterifying an acyl-group to the sn-2 position of the glycerol backbone. PA is then transferred to the inner mitochondrial membrane to continue cardiolipin synthesis. Fourth, magnesium-dependent phosphatidate cytidylyltransferase catalyzes the conversion of PA into CDP-diacylglycerol. Fifth, CDP-diacylglycerol--glycerol-3-phosphate 3-phosphatidyltransferase synthesizes phosphatidylglycerophosphate (PGP). Sixth, phosphatidylglycerophosphatase and protein-tyrosine phosphatase dephosphorylates PGP to form phosphatidylglycerol (PG). Last, cardiolipin synthase catalyzes the synthesis of cardiolipin by transferring a phosphatidyl group from a second CDP-diacylglycerol to PG. It requires a divalent metal cation cofactor. Newly synthesized cardiolipins undergo remodeling, a process carried out by the enzyme tafazzin. A mutated tafazzin gene disrupts this post-synthetic remodeling and causes Barth syndrome (BTHS), an X-linked human disease (PMID: 16973164). BTHS patients seem to lack acyl specificity and consequently, many potential cardiolipin species can exist (PMID: 16226238).

References:
PMID 16678169, PMID 21173190, PMID 22409430, PMID 18238778, PMID 16460752, PMID 24549054, PMID 7772607, PMID 14702039, PMID 17974005